Metabolic pathways - Citrobacter werkmanii (part 3 of 9)
KEGG pathway cwe01100
Organism: Citrobacter werkmanii (Prokaryotes > Bacteria > Enterobacteria > Citrobacter)
Derived from the reference map by orthology, which does not show that the pathway is active here.

C5 isoprenoid biosynthesis, non-mevalonate pathway (module M00096, complete in this genome):
2) 1-Deoxy-D-xylulose 5-phosphate <=> 2-C-Methyl-D-erythritol 4-phosphate. 2-C-Methyl-D-erythritol 4-phosphate + NADP+ <=> 1-Deoxy-D-xylulose 5-phosphate + NADPH + H+ (R05688, EC 1.1.1.267). Catalysed by 1-deoxy-D-xylulose-5-phosphate reductoisomerase: CO701_17565.
3) 2-C-Methyl-D-erythritol 4-phosphate <=> 4-(Cytidine 5'-diphospho)-2-C-methyl-D-erythritol. 2-C-Methyl-D-erythritol 4-phosphate + CTP <=> 4-(Cytidine 5'-diphospho)-2-C-methyl-D-erythritol + Diphosphate (R05633, EC 2.7.7.60). Catalysed by 2-C-methyl-D-erythritol 4-phosphate cytidylyltransferase: CO701_03590.
4) 4-(Cytidine 5'-diphospho)-2-C-methyl-D-erythritol <=> 2-Phospho-4-(cytidine 5'-diphospho)-2-C-methyl-D-erythritol. 4-(Cytidine 5'-diphospho)-2-C-methyl-D-erythritol + ATP <=> 2-Phospho-4-(cytidine 5'-diphospho)-2-C-methyl-D-erythritol + ADP (R05634, EC 2.7.1.148). Catalysed by 4-diphosphocytidyl-2-C-methyl-D-erythritol kinase: CO701_08675.
5) 2-Phospho-4-(cytidine 5'-diphospho)-2-C-methyl-D-erythritol <=> 2-C-Methyl-D-erythritol 2,4-cyclodiphosphate. 2-Phospho-4-(cytidine 5'-diphospho)-2-C-methyl-D-erythritol <=> 2-C-Methyl-D-erythritol 2,4-cyclodiphosphate + CMP (R05637, EC 4.6.1.12). Catalysed by 2-C-methyl-D-erythritol 2,4-cyclodiphosphate synthase: CO701_03595.
6) 2-C-Methyl-D-erythritol 2,4-cyclodiphosphate <=> 1-Hydroxy-2-methyl-2-butenyl 4-diphosphate. 2-C-Methyl-D-erythritol 2,4-cyclodiphosphate + 2 Reduced ferredoxin <=> 1-Hydroxy-2-methyl-2-butenyl 4-diphosphate + H2O + 2 Oxidized ferredoxin (R08689, EC 1.17.7.1). Catalysed by (E)-4-hydroxy-3-methylbut-2-enyl-diphosphate synthase: CO701_05325. Alternatively: 1-Hydroxy-2-methyl-2-butenyl 4-diphosphate + H2O + Oxidized flavodoxin <=> 2-C-Methyl-D-erythritol 2,4-cyclodiphosphate + Reduced flavodoxin (R10859, EC 1.17.7.3). Catalysed by (E)-4-hydroxy-3-methylbut-2-enyl-diphosphate synthase: CO701_05325.
7) 1-Hydroxy-2-methyl-2-butenyl 4-diphosphate <=> Isopentenyl diphosphate. 1-Hydroxy-2-methyl-2-butenyl 4-diphosphate + 2 Reduced ferredoxin + 2 H+ <=> Isopentenyl diphosphate + 2 Oxidized ferredoxin + H2O (R05884, EC 1.17.7.4). Catalysed by 4-hydroxy-3-methylbut-2-en-1-yl diphosphate reductase: CO701_18275.
8) Isopentenyl diphosphate <=> Dimethylallyl diphosphate (R01123, EC 5.3.3.2). Catalysed by isopentenyl-diphosphate Delta-isomerase: CO701_02765.

Thiamine biosynthesis, prokaryotes, AIR (+ DXP/tyrosine) => TMP/TPP (module M00127, complete in this genome):
1) Sulfur-carrier protein <=> Adenylyl-[sulfur-carrier protein]. Sulfur-carrier protein + ATP <=> Adenylyl-[sulfur-carrier protein] + Diphosphate (R07459, EC 2.7.7.73). Catalysed by sulfur carrier protein ThiS adenylyltransferase: CO701_20725.
2) Adenylyl-[sulfur-carrier protein] <=> Thiocarboxy-[sulfur-carrier protein]. [Enzyme]-S-sulfanylcysteine + Adenylyl-[sulfur-carrier protein] + Reduced acceptor <=> AMP + Thiocarboxy-[sulfur-carrier protein] + [Enzyme]-cysteine + Acceptor (R07461, EC 2.8.1.4). Catalysed by tRNA uracil 4-sulfurtransferase: CO701_16635.
3) New starting compound: L-Tyrosine <=> Iminoglycine. L-Tyrosine + S-Adenosyl-L-methionine + Reduced acceptor <=> Iminoglycine + 4-Cresol + 5'-Deoxyadenosine + L-Methionine + Acceptor (R10246, EC 4.1.99.19). Catalysed by 2-iminoacetate synthase: CO701_20740.
4) 1-Deoxy-D-xylulose 5-phosphate + Iminoglycine + Thiocarboxy-[sulfur-carrier protein] <=> 2-[(2R,5Z)-2-Carboxy-4-methylthiazol-5(2H)-ylidene]ethyl phosphate. 1-Deoxy-D-xylulose 5-phosphate + Iminoglycine + Thiocarboxy-[sulfur-carrier protein] <=> 2-[(2R,5Z)-2-Carboxy-4-methylthiazol-5(2H)-ylidene]ethyl phosphate + Sulfur-carrier protein + 2 H2O (R10247, EC 2.8.1.10). Catalysed by thiazole synthase: CO701_20735.
5) 2-[(2R,5Z)-2-Carboxy-4-methylthiazol-5(2H)-ylidene]ethyl phosphate <=> 2-(2-Carboxy-4-methylthiazol-5-yl)ethyl phosphate. Reaction R09977. No gene is listed for this step.
6) New starting compound: Aminoimidazole ribotide <=> 4-Amino-2-methyl-5-(phosphooxymethyl)pyrimidine. Aminoimidazole ribotide + S-Adenosyl-L-methionine <=> 4-Amino-2-methyl-5-(phosphooxymethyl)pyrimidine + 5'-Deoxyadenosine + L-Methionine + Formate + CO (R03472, EC 4.1.99.17). Catalysed by phosphomethylpyrimidine synthase: CO701_20715.
7) 4-Amino-2-methyl-5-(phosphooxymethyl)pyrimidine <=> 4-Amino-5-hydroxymethyl-2-methylpyrimidine diphosphate. ATP + 4-Amino-2-methyl-5-(phosphooxymethyl)pyrimidine <=> ADP + 4-Amino-5-hydroxymethyl-2-methylpyrimidine diphosphate (R04509, EC 2.7.4.7). Catalysed by hydroxymethylpyrimidine/phosphomethylpyrimidine kinase: thiD (CO701_07355).
8) 4-Amino-5-hydroxymethyl-2-methylpyrimidine diphosphate + 2-(2-Carboxy-4-methylthiazol-5-yl)ethyl phosphate <=> Thiamin monophosphate. 4-Amino-5-hydroxymethyl-2-methylpyrimidine diphosphate + 2-(2-Carboxy-4-methylthiazol-5-yl)ethyl phosphate <=> Thiamin monophosphate + Diphosphate + CO2 (R10712, EC 2.5.1.3). Catalysed by thiamine-phosphate pyrophosphorylase: CO701_20720.
9) Thiamin monophosphate <=> Thiamin diphosphate. ATP + Thiamin monophosphate <=> ADP + Thiamin diphosphate (R00617, EC 2.7.4.16). Catalysed by thiamine-monophosphate kinase: CO701_16665.

Deoxyribonucleotide biosynthesis, ADP/GDP/CDP/UDP => dATP/dGTP/dCTP/dUTP (module M00053, complete in this genome):
1) ADP <=> dADP. dADP + Thioredoxin disulfide + H2O <=> Thioredoxin + ADP (R02017, EC 1.17.4.1). Catalysed by ribonucleoside-diphosphate reductase alpha chain: CO701_04100, CO701_06690; ribonucleoside-diphosphate reductase beta chain: nrdF (CO701_04095), CO701_06685.
2) dADP <=> dATP. ATP + dADP <=> ADP + dATP (R01137, EC 2.7.4.6). Catalysed by nucleoside-diphosphate kinase: CO701_05310.
3) New starting compound: GDP <=> dGDP. dGDP + Thioredoxin disulfide + H2O <=> GDP + Thioredoxin (R02019, EC 1.17.4.1). Catalysed by ribonucleoside-diphosphate reductase alpha chain: CO701_04100, CO701_06690; ribonucleoside-diphosphate reductase beta chain: nrdF, CO701_06685.
4) dGDP <=> dGTP. ATP + dGDP <=> ADP + dGTP (R01857, EC 2.7.4.6). Catalysed by nucleoside-diphosphate kinase: CO701_05310.
5) New starting compound: CDP <=> dCDP. dCDP + Thioredoxin disulfide + H2O <=> Thioredoxin + CDP (R02024, EC 1.17.4.1). Catalysed by ribonucleoside-diphosphate reductase alpha chain: CO701_04100, CO701_06690; ribonucleoside-diphosphate reductase beta chain: nrdF, CO701_06685.
6) dCDP <=> dCTP. ATP + dCDP <=> ADP + dCTP (R02326, EC 2.7.4.6). Catalysed by nucleoside-diphosphate kinase: CO701_05310.
7) New starting compound: UDP <=> dUDP. dUDP + Thioredoxin disulfide + H2O <=> Thioredoxin + UDP (R02018, EC 1.17.4.1). Catalysed by ribonucleoside-diphosphate reductase alpha chain: CO701_04100, CO701_06690; ribonucleoside-diphosphate reductase beta chain: nrdF, CO701_06685.
8) dUDP <=> dUTP. ATP + dUDP <=> ADP + dUTP (R02331, EC 2.7.4.6). Catalysed by nucleoside-diphosphate kinase: CO701_05310.

Gluconeogenesis, oxaloacetate => fructose-6P (module M00003, complete in this genome):
1) Oxaloacetate <=> Phosphoenolpyruvate. ATP + Oxaloacetate <=> ADP + Phosphoenolpyruvate + CO2 (R00341, EC 4.1.1.49). Catalysed by phosphoenolpyruvate carboxykinase (ATP): pckA (CO701_23750).
2) Phosphoenolpyruvate <=> 2-Phospho-D-glycerate. Reaction R00658 (CO701_03505), as in step 9 of module M00001.
3) 2-Phospho-D-glycerate <=> 3-Phospho-D-glycerate. Reaction R01518 (CO701_15040, CO701_22740, CO701_18445), as in step 8 of module M00001.
4) 3-Phospho-D-glycerate <=> 3-Phospho-D-glyceroyl phosphate. Reaction R01512 (pgk), as in step 7 of module M00001.
5) 3-Phospho-D-glyceroyl phosphate <=> D-Glyceraldehyde 3-phosphate. Reaction R01061 (CO701_11930), as in step 6 of module M00001.
6) D-Glyceraldehyde 3-phosphate <=> Glycerone phosphate. Reaction R01015 (CO701_21105), as in step 5 of module M00001.
7) Glycerone phosphate + D-Glyceraldehyde 3-phosphate <=> D-Fructose 1,6-bisphosphate. Reaction R01068 (CO701_02575, CO701_20175, CO701_22520, CO701_22525, CO701_07380), as in step 4 of module M00001.
8) D-Fructose 1,6-bisphosphate <=> D-Fructose 6-phosphate. D-Fructose 1,6-bisphosphate + H2O <=> D-Fructose 6-phosphate + Orthophosphate (R00762, EC 3.1.3.11). Catalysed by fructose-1,6-bisphosphatase II: glpX (CO701_02525), glpX (CO701_21085); fructose-1,6-bisphosphatase I: CO701_19275.

Trans-cinnamate degradation, trans-cinnamate => acetyl-CoA (module M00545, complete in this genome):
1) trans-Cinnamate <=> cis-3-(3-Carboxyethenyl)-3,5-cyclohexadiene-1,2-diol. trans-Cinnamate + Oxygen + NADH + H+ <=> cis-3-(3-Carboxyethenyl)-3,5-cyclohexadiene-1,2-diol + NAD+ (R06783, EC 1.14.12.19). Catalysed by 3-phenylpropionate/trans-cinnamate dioxygenase ferredoxin reductase component: CO701_05120; 3-phenylpropionate/trans-cinnamate dioxygenase subunit alpha: CO701_05140; 3-phenylpropionate/trans-cinnamate dioxygenase subunit beta: CO701_05135; 3-phenylpropionate/trans-cinnamate dioxygenase ferredoxin component: CO701_05130.
2) cis-3-(3-Carboxyethenyl)-3,5-cyclohexadiene-1,2-diol <=> trans-2,3-Dihydroxycinnamate. cis-3-(3-Carboxyethenyl)-3,5-cyclohexadiene-1,2-diol + NAD+ <=> trans-2,3-Dihydroxycinnamate + NADH + H+ (R06785, EC 1.3.1.87). Catalysed by 2,3-dihydroxy-2,3-dihydrophenylpropionate dehydrogenase: CO701_05125.
3) From the substrate of step 1: trans-Cinnamate <=> trans-3-Hydroxycinnamate. Reaction R06781. No gene is listed for this step.
4) trans-3-Hydroxycinnamate <=> trans-2,3-Dihydroxycinnamate. trans-3-Hydroxycinnamate + Oxygen + NADH + H+ <=> trans-2,3-Dihydroxycinnamate + H2O + NAD+ (R06787, EC 1.14.13.127). Catalysed by 3-(3-hydroxy-phenyl)propionate hydroxylase: mhpA (CO701_16995).
5) trans-2,3-Dihydroxycinnamate <=> 2-Hydroxy-6-ketononatrienedioate. trans-2,3-Dihydroxycinnamate + Oxygen <=> 2-Hydroxy-6-ketononatrienedioate (R06788, EC 1.13.11.16). Catalysed by 2,3-dihydroxyphenylpropionate 1,2-dioxygenase: mhpB (CO701_16990).
6) 2-Hydroxy-6-ketononatrienedioate <=> 2-Hydroxy-2,4-pentadienoate. 2-Hydroxy-6-ketononatrienedioate + H2O <=> 2-Hydroxy-2,4-pentadienoate + Fumarate (R06789, EC 3.7.1.14). Catalysed by 2-hydroxy-6-oxonona-2,4-dienedioate hydrolase: CO701_16985.
7) 2-Hydroxy-2,4-pentadienoate <=> 4-Hydroxy-2-oxopentanoate. 2-Hydroxy-2,4-pentadienoate + H2O <=> 4-Hydroxy-2-oxopentanoate (R02601, EC 4.2.1.80). Catalysed by 2-keto-4-pentenoate hydratase: CO701_16980.
8) 4-Hydroxy-2-oxopentanoate <=> Acetaldehyde. Acetaldehyde + Pyruvate <=> 4-Hydroxy-2-oxopentanoate (R00750, EC 4.1.3.39). Catalysed by 4-hydroxy 2-oxovalerate aldolase: dmpG (CO701_16970).
9) Acetaldehyde <=> Acetyl-CoA. Acetaldehyde + CoA + NAD+ <=> Acetyl-CoA + NADH + H+ (R00228, EC 1.2.1.10). Catalysed by aldehyde dehydrogenase: CO701_05625; acetaldehyde dehydrogenase / alcohol dehydrogenase: CO701_08865; acetaldehyde dehydrogenase: CO701_16975.

Siroheme biosynthesis, glutamyl-tRNA => siroheme (module M00846, complete in this genome):
1) L-Glutamyl-tRNA(Glu) <=> (S)-4-Amino-5-oxopentanoate. Reaction R04109 (CO701_08685), as in step 2 of module M00121.
2) (S)-4-Amino-5-oxopentanoate <=> 5-Aminolevulinate. Reaction R02272 (hemL), as in step 3 of module M00121.
3) 5-Aminolevulinate <=> Porphobilinogen. Reaction R00036 (CO701_16885), as in step 4 of module M00121.
4) Porphobilinogen <=> Hydroxymethylbilane. Reaction R00084 (CO701_21720), as in step 5 of module M00121.
5) Hydroxymethylbilane <=> Uroporphyrinogen III. Reaction R03165 (CO701_21725), as in step 6 of module M00121.
6) Uroporphyrinogen III <=> Precorrin 2. 2 S-Adenosyl-L-methionine + Uroporphyrinogen III <=> 2 S-Adenosyl-L-homocysteine + Precorrin 2 (R03194, EC 2.1.1.107). Catalysed by uroporphyrin-III C-methyltransferase / precorrin-2 dehydrogenase / sirohydrochlorin ferrochelatase: cobA (CO701_23860); uroporphyrin-III C-methyltransferase: cobA (CO701_15205); uroporphyrin-III C-methyltransferase: CO701_21730.
7) Precorrin 2 <=> Sirohydrochlorin. Precorrin 2 + NAD+ <=> Sirohydrochlorin + NADH + H+ (R03947, EC 1.3.1.76). Catalysed by uroporphyrin-III C-methyltransferase / precorrin-2 dehydrogenase / sirohydrochlorin ferrochelatase: cobA.
8) Sirohydrochlorin <=> Siroheme. Siroheme + 2 H+ <=> Fe2+ + Sirohydrochlorin (R02864, EC 4.99.1.4). Catalysed by uroporphyrin-III C-methyltransferase / precorrin-2 dehydrogenase / sirohydrochlorin ferrochelatase: cobA.

Ubiquinone biosynthesis, O2-independent, prokaryotes, chorismate (+ polyprenyl-PP) => ubiquinol (module M00989, complete in this genome):
1) Chorismate <=> 4-Hydroxybenzoate. Reaction R01302 (CO701_20430), as in step 1 of module M00117.
2) 4-Hydroxybenzoate + all-trans-Polyprenyl diphosphate <=> 4-Hydroxy-3-polyprenylbenzoate. Reaction R05000 (ubiA), as in step 2 of module M00117.
3) 4-Hydroxy-3-polyprenylbenzoate <=> 2-Polyprenylphenol. Reaction R04985 (CO701_21560, CO701_03630, CO701_06360), as in step 3 of module M00117.
4) 2-Polyprenylphenol <=> 2-Polyprenyl-6-hydroxyphenol. 2-Polyprenylphenol + Prephenate + Acceptor <=> 2-Polyprenyl-6-hydroxyphenol + Phenylpyruvate + CO2 + Reduced acceptor (R13439, EC 1.97.1.15). Catalysed by 2-(all-trans-polyprenyl)phenol 6-hydroxylase (prephenate) UbiU: CO701_00735; 2-(all-trans-polyprenyl)phenol 6-hydroxylase (prephenate) UbiV: CO701_00730.
5) 2-Polyprenyl-6-hydroxyphenol <=> 2-Polyprenyl-6-methoxyphenol. Reaction R08769 (CO701_06695), as in step 5 of module M00117.
6) 2-Polyprenyl-6-methoxyphenol <=> 2-Methoxy-6-all-trans-polyprenyl-1,4-benzoquinol. 2-Polyprenyl-6-methoxyphenol + Prephenate + Acceptor <=> 2-Methoxy-6-all-trans-polyprenyl-1,4-benzoquinol + Phenylpyruvate + CO2 + Reduced acceptor (R13440, EC 1.97.1.15). Catalysed by 2-(all-trans-polyprenyl)phenol 6-hydroxylase (prephenate) UbiU: CO701_00735; 2-(all-trans-polyprenyl)phenol 6-hydroxylase (prephenate) UbiV: CO701_00730.
7) 2-Methoxy-6-all-trans-polyprenyl-1,4-benzoquinol <=> 5-Methoxy-2-methyl-3-(all-trans-polyprenyl)benzene-1,4-diol. Reaction R09737 (CO701_21600), as in step 7 of module M00117.
8) 5-Methoxy-2-methyl-3-(all-trans-polyprenyl)benzene-1,4-diol <=> 3-Demethylubiquinol. 5-Methoxy-2-methyl-3-(all-trans-polyprenyl)benzene-1,4-diol + Prephenate + Acceptor <=> 3-Demethylubiquinol + Phenylpyruvate + CO2 + Reduced acceptor (R13441, EC 1.97.1.15). Catalysed by 2-(all-trans-polyprenyl)phenol 6-hydroxylase (prephenate) UbiU: CO701_00735; 2-(all-trans-polyprenyl)phenol 6-hydroxylase (prephenate) UbiV: CO701_00730.
9) 3-Demethylubiquinol <=> Ubiquinol. Reaction R12657 (CO701_06695), as in step 9 of module M00117.

PreQ1 biosynthesis, GTP => 7-Aminomethyl-7-deazaguanine (module M00988, complete in this genome):
1) GTP <=> Formamidopyrimidine nucleoside triphosphate. Reaction R00428 (CO701_07120), as in step 1 of module M00126.
2) Formamidopyrimidine nucleoside triphosphate <=> 2,5-Diaminopyrimidine nucleoside triphosphate. Reaction R05046 (CO701_07120), as in step 2 of module M00126.
3) 2,5-Diaminopyrimidine nucleoside triphosphate <=> 2,5-Diamino-6-(5'-triphosphoryl-3',4'-trihydroxy-2'-oxopentyl)-amino-4-oxopyrimidine. Reaction R05048 (CO701_07120), as in step 3 of module M00126.
4) 2,5-Diamino-6-(5'-triphosphoryl-3',4'-trihydroxy-2'-oxopentyl)-amino-4-oxopyrimidine <=> 7,8-Dihydroneopterin 3'-triphosphate. Reaction R04639 (CO701_07120), as in step 4 of module M00126.
5) 7,8-Dihydroneopterin 3'-triphosphate <=> 6-Carboxy-5,6,7,8-tetrahydropterin. 7,8-Dihydroneopterin 3'-triphosphate + H2O <=> 6-Carboxy-5,6,7,8-tetrahydropterin + Acetaldehyde + Triphosphate (R09959, EC 4.1.2.50). Catalysed by 6-pyruvoyltetrahydropterin/6-carboxytetrahydropterin synthase: queD (CO701_03530).
6) 6-Carboxy-5,6,7,8-tetrahydropterin <=> 7-Carboxy-7-carbaguanine. 6-Carboxy-5,6,7,8-tetrahydropterin <=> 7-Carboxy-7-carbaguanine + Ammonia (R10002, EC 4.3.99.3). Catalysed by 7-carboxy-7-deazaguanine synthase: CO701_03525.
7) 7-Carboxy-7-carbaguanine <=> 7-Cyano-7-carbaguanine. 2 ATP + Ammonia + 7-Carboxy-7-carbaguanine <=> 2 AMP + 2 Diphosphate + 7-Cyano-7-carbaguanine (R09978, EC 6.3.4.20). Catalysed by 7-cyano-7-deazaguanine synthase: CO701_16510.
8) 7-Cyano-7-carbaguanine <=> 7-Aminomethyl-7-carbaguanine. 7-Aminomethyl-7-carbaguanine + 2 NADP+ <=> 7-Cyano-7-carbaguanine + 2 NADPH + 2 H+ (R07605, EC 1.7.1.13). Catalysed by 7-cyano-7-deazaguanine reductase: CO701_03425.

Methylcitrate cycle (module M00982, complete in this genome):
1) Oxaloacetate + Propanoyl-CoA <=> 2-Methylcitrate. 2-Methylcitrate + CoA <=> Propanoyl-CoA + Oxaloacetate + H2O (R00931, EC 2.3.3.5). Catalysed by 2-methylcitrate synthase: CO701_17070.
2) 2-Methylcitrate <=> 2-Methyl-trans-aconitate. Reaction R11263. No gene is listed for this step.
3) 2-Methyl-trans-aconitate <=> (Z)-But-2-ene-1,2,3-tricarboxylate. Reaction R11264. No gene is listed for this step.
  Alternative to steps 2-3: 2-Methylcitrate <=> (Z)-But-2-ene-1,2,3-tricarboxylate. 2-Methylcitrate <=> (Z)-But-2-ene-1,2,3-tricarboxylate + H2O (R04424, EC 4.2.1.79). Catalysed by 2-methylcitrate dehydratase: prpD (CO701_17065).
4) (Z)-But-2-ene-1,2,3-tricarboxylate <=> (2S,3R)-3-Hydroxybutane-1,2,3-tricarboxylate. (2S,3R)-3-Hydroxybutane-1,2,3-tricarboxylate <=> (Z)-But-2-ene-1,2,3-tricarboxylate + H2O (R04425, EC 4.2.1.99). Catalysed by aconitate hydratase 2 / 2-methylisocitrate dehydratase: acnB; aconitate hydratase A / 2-methylisocitrate dehydratase: acnA.
5) (2S,3R)-3-Hydroxybutane-1,2,3-tricarboxylate <=> Succinate. (2S,3R)-3-Hydroxybutane-1,2,3-tricarboxylate <=> Pyruvate + Succinate (R00409, EC 4.1.3.30). Catalysed by isocitrate/methylisocitrate lyase: CO701_20620; methylisocitrate lyase: CO701_17075.
6) Succinate <=> Fumarate. Reaction R02164 (CO701_15240, sdhB, sdhC, sdhD, CO701_19700, CO701_19705, CO701_19710, CO701_19715), as in step 8 of module M00009.
7) Fumarate <=> (S)-Malate. Reaction R01082 (CO701_11315, CO701_10850, CO701_15190, CO701_19960, fumC, CO701_02530), as in step 9 of module M00009.
8) (S)-Malate <=> Oxaloacetate. Reaction R00342 (CO701_00330), as in step 10 of module M00009. Alternatively: Reaction R00361 (mqo), as in step 10 of module M00009.

Shikimate pathway, phosphoenolpyruvate + erythrose-4P => chorismate (module M00022, complete in this genome):
1) Phosphoenolpyruvate + D-Erythrose 4-phosphate <=> 2-Dehydro-3-deoxy-D-arabino-heptonate 7-phosphate. Phosphoenolpyruvate + D-Erythrose 4-phosphate + H2O <=> 2-Dehydro-3-deoxy-D-arabino-heptonate 7-phosphate + Orthophosphate (R01826, EC 2.5.1.54). Catalysed by 3-deoxy-7-phosphoheptulonate synthase: CO701_04835, CO701_11520, CO701_15045.
2) 2-Dehydro-3-deoxy-D-arabino-heptonate 7-phosphate <=> 3-Dehydroquinate. 2-Dehydro-3-deoxy-D-arabino-heptonate 7-phosphate <=> 3-Dehydroquinate + Orthophosphate (R03083, EC 4.2.3.4). Catalysed by 3-dehydroquinate synthase: CO701_23825.
3) 3-Dehydroquinate <=> 3-Dehydroshikimate. 3-Dehydroquinate <=> 3-Dehydroshikimate + H2O (R03084, EC 4.2.1.10). Catalysed by 3-dehydroquinate dehydratase I: CO701_11465.
4) 3-Dehydroshikimate <=> Shikimate. Shikimate + NADP+ <=> 3-Dehydroshikimate + NADPH + H+ (R02413, EC 1.1.1.25, 1.1.1.282). Catalysed by shikimate dehydrogenase: CO701_00085; quinate/shikimate dehydrogenase: CO701_11460.
5) Shikimate <=> Shikimate 3-phosphate. ATP + Shikimate <=> ADP + Shikimate 3-phosphate (R02412, EC 2.7.1.71). Catalysed by shikimate kinase: CO701_16800, CO701_23820.
6) Shikimate 3-phosphate <=> 5-O-(1-Carboxyvinyl)-3-phosphoshikimate. Phosphoenolpyruvate + Shikimate 3-phosphate <=> Orthophosphate + 5-O-(1-Carboxyvinyl)-3-phosphoshikimate (R03460, EC 2.5.1.19). Catalysed by 3-phosphoshikimate 1-carboxyvinyltransferase: aroA (CO701_14315).
7) 5-O-(1-Carboxyvinyl)-3-phosphoshikimate <=> Chorismate. 5-O-(1-Carboxyvinyl)-3-phosphoshikimate <=> Chorismate + Orthophosphate (R01714, EC 4.2.3.5). Catalysed by chorismate synthase: CO701_06235.

Pyridoxal phosphate biosynthesis, erythrose-4P => pyridoxal-P (module M00124, complete in this genome):
1) D-Erythrose 4-phosphate <=> 4-Phospho-D-erythronate. D-Erythrose 4-phosphate + NAD+ + H2O <=> 4-Phospho-D-erythronate + NADH + H+ (R01825, EC 1.2.1.72). Catalysed by D-erythrose 4-phosphate dehydrogenase: CO701_02565.
2) 4-Phospho-D-erythronate <=> 2-Oxo-3-hydroxy-4-phosphobutanoate. 4-Phospho-D-erythronate + NAD+ <=> 2-Oxo-3-hydroxy-4-phosphobutanoate + NADH + H+ (R04210, EC 1.1.1.290). Catalysed by erythronate-4-phosphate dehydrogenase: CO701_06300.
3) 2-Oxo-3-hydroxy-4-phosphobutanoate <=> O-Phospho-4-hydroxy-L-threonine. O-Phospho-4-hydroxy-L-threonine + 2-Oxoglutarate <=> 2-Oxo-3-hydroxy-4-phosphobutanoate + L-Glutamate (R05085, EC 2.6.1.52). Catalysed by phosphoserine aminotransferase: CO701_14320.
4) O-Phospho-4-hydroxy-L-threonine <=> 2-Amino-3-oxo-4-phosphonooxybutyrate. O-Phospho-4-hydroxy-L-threonine + NAD+ <=> 2-Amino-3-oxo-4-phosphonooxybutyrate + NADH + H+ (R05681, EC 1.1.1.262). Catalysed by 4-hydroxythreonine-4-phosphate dehydrogenase: pdxA (CO701_18140).
5) 2-Amino-3-oxo-4-phosphonooxybutyrate <=> 3-Amino-2-oxopropyl phosphate. 2-Amino-3-oxo-4-phosphonooxybutyrate <=> 3-Amino-2-oxopropyl phosphate + CO2 (R07406, EC 1.1.1.262). Catalysed by 4-hydroxythreonine-4-phosphate dehydrogenase: pdxA.
6) 3-Amino-2-oxopropyl phosphate <=> Pyridoxine phosphate. 3-Amino-2-oxopropyl phosphate + 1-Deoxy-D-xylulose 5-phosphate <=> Pyridoxine phosphate + Orthophosphate + 2 H2O (R05838, EC 2.6.99.2). Catalysed by pyridoxine 5-phosphate synthase: CO701_05025.
7) Pyridoxine phosphate <=> Pyridoxal phosphate. Pyridoxine phosphate + Oxygen <=> Hydrogen peroxide + Pyridoxal phosphate (R00278, EC 1.4.3.5). Catalysed by pyridoxamine 5'-phosphate oxidase: pdxH (CO701_10965).

Lysine degradation, bacteria, L-lysine => succinate (module M00956, complete in this genome):
1) L-Lysine <=> Cadaverine. L-Lysine <=> Cadaverine + CO2 (R00462, EC 4.1.1.18). Catalysed by lysine decarboxylase: CO701_17500.
2) Cadaverine <=> 5-Aminopentanal. Cadaverine + 2-Oxoglutarate <=> 5-Aminopentanal + L-Glutamate (R12214, EC 2.6.1.82). Catalysed by putrescine aminotransferase: ygjG (CO701_01070).
3) 5-Aminopentanal <=> 5-Aminopentanoate. 5-Aminopentanal + NAD+ + H2O <=> 5-Aminopentanoate + NADH + H+ (R12215, EC 1.2.1.19). Catalysed by aminobutyraldehyde dehydrogenase: patD (CO701_10040).
4) 5-Aminopentanoate <=> 5-Oxopentanoate. 5-Aminopentanoate + 2-Oxoglutarate <=> 5-Oxopentanoate + L-Glutamate (R02274, EC 2.6.1.48). Catalysed by 4-aminobutyrate aminotransferase / (S)-3-amino-2-methylpropionate transaminase / 5-aminovalerate transaminase: CO701_04170.
5) 5-Oxopentanoate <=> Glutarate. 5-Oxopentanoate + NAD+ + H2O <=> Glutarate + NADH + H+ (R02401, EC 1.2.1.20). Catalysed by succinate-semialdehyde dehydrogenase / glutarate-semialdehyde dehydrogenase: CO701_04175.
6) Glutarate + 2-Oxoglutarate <=> (S)-2-Hydroxyglutarate + Succinate. Glutarate + 2-Oxoglutarate + Oxygen <=> (S)-2-Hydroxyglutarate + Succinate + CO2 (R12216, EC 1.14.11.64). Catalysed by glutarate dioxygenase: CO701_04185.
7) (S)-2-Hydroxyglutarate <=> 2-Oxoglutarate. (S)-2-Hydroxyglutarate + Quinone <=> 2-Oxoglutarate + Hydroquinone (R12217, EC 1.1.5.13). Catalysed by (S)-2-hydroxyglutarate dehydrogenase: CO701_04180.

UDP-MurNAc biosynthesis, Fru-6P => UDP-MurNAc (module M00995, complete in this genome):
1) D-Fructose 6-phosphate <=> D-Glucosamine 6-phosphate. L-Glutamine + D-Fructose 6-phosphate <=> L-Glutamate + D-Glucosamine 6-phosphate (R00768, EC 2.6.1.16). Catalysed by glutamine---fructose-6-phosphate transaminase (isomerizing): glmS (CO701_22085).
2) D-Glucosamine 6-phosphate <=> alpha-D-Glucosamine 1-phosphate. alpha-D-Glucosamine 1-phosphate <=> D-Glucosamine 6-phosphate (R02060, EC 5.4.2.10). Catalysed by phosphoglucosamine mutase: CO701_00630.
3) alpha-D-Glucosamine 1-phosphate <=> N-Acetyl-alpha-D-glucosamine 1-phosphate. Acetyl-CoA + alpha-D-Glucosamine 1-phosphate <=> CoA + N-Acetyl-alpha-D-glucosamine 1-phosphate (R05332, EC 2.3.1.157). Catalysed by bifunctional UDP-N-acetylglucosamine pyrophosphorylase / glucosamine-1-phosphate N-acetyltransferase: glmU (CO701_22080).
4) N-Acetyl-alpha-D-glucosamine 1-phosphate <=> UDP-N-acetyl-alpha-D-glucosamine. UTP + N-Acetyl-alpha-D-glucosamine 1-phosphate <=> Diphosphate + UDP-N-acetyl-alpha-D-glucosamine (R00416, EC 2.7.7.23). Catalysed by bifunctional UDP-N-acetylglucosamine pyrophosphorylase / glucosamine-1-phosphate N-acetyltransferase: glmU.
5) UDP-N-acetyl-alpha-D-glucosamine <=> UDP-N-acetyl-3-(1-carboxyvinyl)-D-glucosamine. Phosphoenolpyruvate + UDP-N-acetyl-alpha-D-glucosamine <=> UDP-N-acetyl-3-(1-carboxyvinyl)-D-glucosamine + Orthophosphate (R00660, EC 2.5.1.7). Catalysed by UDP-N-acetylglucosamine 1-carboxyvinyltransferase: murA (CO701_00545).
6) UDP-N-acetyl-3-(1-carboxyvinyl)-D-glucosamine <=> UDP-N-acetylmuramate. UDP-N-acetylmuramate + NAD+ <=> UDP-N-acetyl-3-(1-carboxyvinyl)-D-glucosamine + NADH + H+ (R03191, EC 1.3.1.98). Catalysed by UDP-N-acetylmuramate dehydrogenase: murB (CO701_20830). Alternatively: UDP-N-acetylmuramate + NADP+ <=> UDP-N-acetyl-3-(1-carboxyvinyl)-D-glucosamine + NADPH + H+ (R03192, EC 1.3.1.98). Catalysed by UDP-N-acetylmuramate dehydrogenase: murB.

Tryptophan biosynthesis, chorismate => tryptophan (module M00023, complete in this genome):
1) Chorismate <=> Anthranilate. Chorismate + Ammonia <=> Anthranilate + Pyruvate + H2O (R00985, EC 4.1.3.27). Catalysed by anthranilate synthase component I: CO701_08985; anthranilate synthase/phosphoribosyltransferase: CO701_08980. Alternatively: Chorismate + L-Glutamine <=> Anthranilate + Pyruvate + L-Glutamate (R00986, EC 4.1.3.27). Catalysed by anthranilate synthase component I: CO701_08985; anthranilate synthase/phosphoribosyltransferase: CO701_08980.
2) Anthranilate <=> N-(5-Phospho-D-ribosyl)anthranilate. N-(5-Phospho-D-ribosyl)anthranilate + Diphosphate <=> Anthranilate + 5-Phospho-alpha-D-ribose 1-diphosphate (R01073, EC 2.4.2.18). Catalysed by anthranilate synthase/phosphoribosyltransferase: CO701_08980.
3) N-(5-Phospho-D-ribosyl)anthranilate <=> 1-(2-Carboxyphenylamino)-1-deoxy-D-ribulose 5-phosphate (R03509, EC 5.3.1.24). Catalysed by indole-3-glycerol phosphate synthase / phosphoribosylanthranilate isomerase: CO701_08975.
4) 1-(2-Carboxyphenylamino)-1-deoxy-D-ribulose 5-phosphate <=> Indoleglycerol phosphate. 1-(2-Carboxyphenylamino)-1-deoxy-D-ribulose 5-phosphate <=> Indoleglycerol phosphate + CO2 + H2O (R03508, EC 4.1.1.48). Catalysed by indole-3-glycerol phosphate synthase / phosphoribosylanthranilate isomerase: CO701_08975.
5) Indoleglycerol phosphate <=> L-Tryptophan. L-Serine + Indoleglycerol phosphate <=> L-Tryptophan + D-Glyceraldehyde 3-phosphate + H2O (R02722, EC 4.2.1.20). Catalysed by tryptophan synthase alpha chain: CO701_08965; tryptophan synthase beta chain: trpB (CO701_08970).

De novo pyrimidine biosynthesis, glutamine (+ PRPP) => UMP (module M00051, complete in this genome):
1) L-Glutamine <=> Carbamoyl phosphate. 2 ATP + L-Glutamine + HCO3- + H2O <=> 2 ADP + Orthophosphate + L-Glutamate + Carbamoyl phosphate (R00575, EC 6.3.5.5). Catalysed by carbamoyl-phosphate synthase large subunit: carB (CO701_18245); carbamoyl-phosphate synthase small subunit: CO701_18250.
2) Carbamoyl phosphate <=> N-Carbamoyl-L-aspartate. Carbamoyl phosphate + L-Aspartate <=> Orthophosphate + N-Carbamoyl-L-aspartate (R01397, EC 2.1.3.2). Catalysed by aspartate carbamoyltransferase catalytic subunit: CO701_19125; aspartate carbamoyltransferase regulatory subunit: CO701_19130.
3) N-Carbamoyl-L-aspartate <=> (S)-Dihydroorotate. (S)-Dihydroorotate + H2O <=> N-Carbamoyl-L-aspartate (R01993, EC 3.5.2.3). Catalysed by dihydroorotase: CO701_13540, CO701_19215.
4) (S)-Dihydroorotate <=> Orotate. (S)-Dihydroorotate + Quinone <=> Orotate + Hydroquinone (R01868, EC 1.3.5.2). Catalysed by dihydroorotate dehydrogenase: CO701_14155.
5) Orotate + 5-Phospho-alpha-D-ribose 1-diphosphate <=> Orotidine 5'-phosphate. Orotidine 5'-phosphate + Diphosphate <=> Orotate + 5-Phospho-alpha-D-ribose 1-diphosphate (R01870, EC 2.4.2.10). Catalysed by orotate phosphoribosyltransferase: CO701_22610.
6) Orotidine 5'-phosphate <=> UMP. Orotidine 5'-phosphate <=> UMP + CO2 (R00965, EC 4.1.1.23). Catalysed by orotidine-5'-phosphate decarboxylase: CO701_09075.

Glyoxylate cycle (module M00012, complete in this genome):
1) Acetyl-CoA + Oxaloacetate <=> Citrate. Reaction R00351 (gltA, CO701_17070), as in step 1 of module M00009.
2) Citrate <=> cis-Aconitate. Reaction R01325 (acnA, acnB), as in step 2 of module M00009.
3) cis-Aconitate <=> Isocitrate. Reaction R01900 (acnA, acnB), as in step 2 of module M00009.
4) Isocitrate <=> Glyoxylate. Isocitrate <=> Succinate + Glyoxylate (R00479, EC 4.1.3.1). Catalysed by isocitrate/methylisocitrate lyase: CO701_20620.
5) Acetyl-CoA + Glyoxylate <=> (S)-Malate. (S)-Malate + CoA <=> Acetyl-CoA + H2O + Glyoxylate (R00472, EC 2.3.3.9). Catalysed by malate synthase: CO701_20625.
6) (S)-Malate <=> Oxaloacetate. Reaction R00342 (CO701_00330), as in step 10 of module M00009.

Und-P-alpha-L-Ara4N biosynthesis, UDP-Glc => UDP-L-Ara4FN => Und-P-alpha-L-Ara4N (module M00761, complete in this genome):
1) UDP-glucose <=> UDP-glucuronate. UDP-glucose + H2O + 2 NAD+ <=> UDP-glucuronate + 2 NADH + 2 H+ (R00286, EC 1.1.1.22). Catalysed by UDPglucose 6-dehydrogenase: CO701_07840.
2) UDP-glucuronate <=> UDP-L-Ara4O. UDP-glucuronate + NAD+ <=> UDP-L-Ara4O + CO2 + NADH + H+ (R07658, EC 1.1.1.305). Catalysed by UDP-4-amino-4-deoxy-L-arabinose formyltransferase / UDP-glucuronic acid dehydrogenase (UDP-4-keto-hexauronic acid decarboxylating): CO701_06615.
3) UDP-L-Ara4O <=> UDP-L-Ara4N. UDP-L-Ara4O + L-Glutamate <=> UDP-L-Ara4N + 2-Oxoglutarate (R07659, EC 2.6.1.87). Catalysed by UDP-4-amino-4-deoxy-L-arabinose-oxoglutarate aminotransferase: CO701_06625.
4) UDP-L-Ara4N <=> UDP-L-Ara4FN. 10-Formyltetrahydrofolate + UDP-L-Ara4N <=> Tetrahydrofolate + UDP-L-Ara4FN (R07660, EC 2.1.2.13). Catalysed by UDP-4-amino-4-deoxy-L-arabinose formyltransferase / UDP-glucuronic acid dehydrogenase (UDP-4-keto-hexauronic acid decarboxylating): CO701_06615.
5) UDP-L-Ara4FN <=> Undecaprenyl phosphate alpha-L-Ara4FN. UDP-L-Ara4FN + di-trans,poly-cis-Undecaprenyl phosphate <=> Undecaprenyl phosphate alpha-L-Ara4FN + UDP (R07661, EC 2.4.2.53). Catalysed by undecaprenyl-phosphate 4-deoxy-4-formamido-L-arabinose transferase: CO701_06620.
6) Undecaprenyl phosphate alpha-L-Ara4FN <=> Undecaprenyl phosphate alpha-L-Ara4N. Undecaprenyl phosphate alpha-L-Ara4FN + H2O <=> Undecaprenyl phosphate alpha-L-Ara4N + Formate (R07662, EC 3.5.1.-). Catalysed by undecaprenyl phosphate-alpha-L-ara4FN deformylase: CO701_06610.

Pyrimidine deoxyribonucleotide biosynthesis, UDP => dTTP (module M00938, complete in this genome):
1) UDP <=> dUDP. Reaction R02018 (CO701_04100, CO701_06690, nrdF, CO701_06685), as in step 7 of module M00053.
2) dUDP <=> dUTP. Reaction R02331 (CO701_05310), as in step 8 of module M00053.
3) dUTP <=> dUMP. dUTP + H2O <=> dUMP + Diphosphate (R02100, EC 3.6.1.23). Catalysed by dUTP diphosphatase: CO701_22625.
4) dUMP <=> dTMP. dUMP + 5,10-Methylenetetrahydrofolate <=> Dihydrofolate + dTMP (R02101, EC 2.1.1.45). Catalysed by thymidylate synthase: CO701_03200.
5) dTMP <=> dTDP. ATP + dTMP <=> ADP + dTDP (R02094, EC 2.7.4.9). Catalysed by dTMP kinase: CO701_13345.
6) dTDP <=> dTTP. ATP + dTDP <=> ADP + dTTP (R02093, EC 2.7.4.6). Catalysed by nucleoside-diphosphate kinase: CO701_05310.

Ornithine biosynthesis, glutamate => ornithine (module M00028, complete in this genome):
1) L-Glutamate <=> N-Acetyl-L-glutamate. Acetyl-CoA + L-Glutamate <=> CoA + N-Acetyl-L-glutamate (R00259, EC 2.3.1.1). Catalysed by amino-acid N-acetyltransferase: CO701_03245.
2) N-Acetyl-L-glutamate <=> N-Acetyl-L-glutamate 5-phosphate. ATP + N-Acetyl-L-glutamate <=> ADP + N-Acetyl-L-glutamate 5-phosphate (R02649, EC 2.7.2.8). Catalysed by acetylglutamate kinase: argB (CO701_20910).
3) N-Acetyl-L-glutamate 5-phosphate <=> N-Acetyl-L-glutamate 5-semialdehyde. N-Acetyl-L-glutamate 5-semialdehyde + Orthophosphate + NADP+ <=> N-Acetyl-L-glutamate 5-phosphate + NADPH + H+ (R03443, EC 1.2.1.38). Catalysed by N-acetyl-gamma-glutamyl-phosphate reductase: CO701_20915.
4) N-Acetyl-L-glutamate 5-semialdehyde <=> N-Acetylornithine. N-Acetylornithine + 2-Oxoglutarate <=> N-Acetyl-L-glutamate 5-semialdehyde + L-Glutamate (R02283, EC 2.6.1.11). Catalysed by acetylornithine/N-succinyldiaminopimelate aminotransferase: CO701_23905.
5) N-Acetylornithine <=> L-Ornithine. N-Acetylornithine + H2O <=> Acetate + L-Ornithine (R00669, EC 3.5.1.16). Catalysed by acetylornithine deacetylase: CO701_20920.

Guanine ribonucleotide biosynthesis, IMP => GDP,GTP (module M00050, complete in this genome):
1) IMP <=> Xanthosine 5'-phosphate. IMP + NAD+ + H2O <=> Xanthosine 5'-phosphate + NADH + H+ (R01130, EC 1.1.1.205). Catalysed by IMP dehydrogenase: CO701_05365.
